lane122s000601_bin.8.s (franciscozorrilla/soil_auxo): Murein Recycling
Organism: an organism or community that the file does not name
4 reactions and 1 gene.
The model file names no subsystems; reactions are grouped by the subsystem or pathway that their identifiers have in BiGG, VMH, KEGG or MetaCyc, so a group may be only a fragment of its pathway.

1. Tripeptide (LalaDgluMdap) transport via ABC system (periplasm) (3PEPTabcpp)
   L-alanine-D-glutamate-meso-2,6-diaminoheptanedioate [periplasm] + ATP [cytosol] + H2O [cytosol] → L-alanine-D-glutamate-meso-2,6-diaminoheptanedioate [cytosol] + ADP [cytosol] + H+ [cytosol] + Phosphate [cytosol]
   Genes: NODE_254_length_1566_cov_1_456682_3
   MetaNetX MNXR94970

2. UDP-N-acetylmuramate:L-alanyl-gamma-D-glutamyl-meso-diaminopimelate ligase (UM3PL)
   L-alanine-D-glutamate-meso-2,6-diaminoheptanedioate + ATP + UDP-N-acetylmuramate → ADP + H+ + Phosphate + UDP-N-acetylmuramoyl-L-alanyl-D-gamma-glutamyl-meso-2,6-diaminopimelate  (cytosol)
   MetaNetX MNXR143440

3. Tetrapeptide (LalaDgluMdapDala) transport via ABC system (periplasm) (4PEPTabcpp)
   L-alanine-D-glutamate-meso-2,6-diaminoheptanedioate-D-alanine [periplasm] + ATP [cytosol] + H2O [cytosol] → L-alanine-D-glutamate-meso-2,6-diaminoheptanedioate-D-alanine [cytosol] + ADP [cytosol] + H+ [cytosol] + Phosphate [cytosol]
   Genes: NODE_254_length_1566_cov_1_456682_3
   MetaNetX MNXR95050

4. Tetrapeptide L,D-carboxypeptidase (4PCP)
   L-alanine-D-glutamate-meso-2,6-diaminoheptanedioate-D-alanine + H2O → L-alanine-D-glutamate-meso-2,6-diaminoheptanedioate + D-Alanine  (cytosol)
   MetaNetX MNXR95049